One subsystem of GCF_022693575.1 (pascalaldo/bigg_models_data), a genome-scale metabolic model of an organism or community that the file does not name: 3 reactions and 5 genes.
The model file names no subsystems; reactions are grouped by the subsystem or pathway that their identifiers have in BiGG, VMH, KEGG or MetaCyc, so a group may be only a fragment of its pathway.

1. Acid phosphatase (FMN), EC 3.1.3.102, 3.1.3.2
   FMN C17H19N4O9P + H2O -> Phosphate + Riboflavin C17H20N4O6  (cytosol)
   Genes: CLOINNGCF_022693575_07595 or CLOINNGCF_022693575_11945 or CLOINNGCF_022693575_19000
   Rhea 35587, 35588; KEGG R00548; MetaNetX MNXR95393

2. GTP cyclohydrolase II
   GTP + 3 H2O -> 2 5 Diamino 6 hydroxy 4 5 phosphoribosylamino pyrimidine + Formate + 2 H+ + Diphosphate  (cytosol)
   Genes: CLOINNGCF_022693575_12790
   MetaNetX MNXR100454

3. Diaminohydroxyphosphoribosylaminopyrimidine deaminase
   2 5 Diamino 6 hydroxy 4 5 phosphoribosylamino pyrimidine + H2O + H+ -> 5-Amino-6-(5'-phosphoribosylamino)uracil + Ammonium  (cytosol)
   Genes: CLOINNGCF_022693575_12800
   MetaNetX MNXR97430

Subsystem: Riboflavin metabolism